output_orthofinder_from_ec042 (PaulineGHG/aucomana): genome-scale metabolic model of an organism or community that the file does not name
File output_orthofinder_from_ec042.sbml in the GitHub repository PaulineGHG/aucomana.

The model has 1442 reactions, 1746 metabolites and 1212 genes. Metabolites by compartment: cytosol 1701, extracellular 45.

Subsystems (reactions, genes):
- Reactions with no subsystem: 481, 605
- oleate beta-oxidation: 31, 9
- palmitate biosynthesis II (type II fatty acid synthase): 22, 7
- tRNA charging: 21, 23
- mixed acid fermentation: 16, 32
- mycolate biosynthesis: 15, 7
- heterolactic fermentation: 14, 20
- streptorubin B biosynthesis: 14, 5
- gluconeogenesis I: 13, 18
- purine nucleobases degradation II (anaerobic): 12, 14
- Bifidobacterium shunt: 12, 18
- peptidoglycan recycling I: 12, 15
- glycolysis I (from glucose 6-phosphate): 12, 19
- Calvin-Benson-Bassham cycle: 11, 13
- glycolysis III (from glucose): 11, 16
- glycolysis II (from fructose 6-phosphate): 11, 18
- formaldehyde assimilation III (dihydroxyacetone cycle): 10, 15
- tRNA processing: 10, 5
- methylaspartate cycle: 10, 15
- L-histidine biosynthesis: 10, 8
- superpathway of pyrimidine deoxyribonucleotides de novo biosynthesis (E. coli): 10, 9
- Rubisco shunt: 9, 12
- methylerythritol phosphate pathway II: 9, 8
- TCA cycle I (prokaryotic): 9, 14
- gluconeogenesis III: 9, 16
- gluconeogenesis II (Methanobacterium thermoautotrophicum): 9, 12
- (S)-lactate fermentation to propanoate, acetate and hydrogen: 9, 21
- reductive TCA cycle I: 9, 16
- L-lysine biosynthesis I: 9, 11
- methylerythritol phosphate pathway I: 8, 7
- TCA cycle II (plants and fungi): 8, 13
- TCA cycle III (animals): 8, 16
- glycolysis IV (plant cytosol): 8, 13
- L-arginine biosynthesis II (acetyl cycle): 8, 9
- L-arginine biosynthesis III (via N-acetyl-L-citrulline): 8, 9
- TCA cycle V (2-oxoglutarate synthase): 8, 13
- TCA cycle IV (2-oxoglutarate decarboxylase): 8, 13
- UDP-N-acetylmuramoyl-pentapeptide biosynthesis I (meso-diaminopimelate containing): 8, 10
- enterobactin biosynthesis: 8, 3
- folate transformations I: 7, 7
- formaldehyde assimilation II (assimilatory RuMP Cycle): 7, 10
- glycolysis V (Pyrococcus): 7, 10
- superpathway of glucose and xylose degradation: 7, 12
- Entner-Doudoroff pathway I: 7, 11
- ethylene biosynthesis V (engineered): 7, 9
- UDP-N-acetylmuramoyl-pentapeptide biosynthesis II (lysine-containing): 7, 9
- 3-hydroxypropanoate/4-hydroxybutanate cycle: 7, 10
- partial TCA cycle (obligate autotrophs): 7, 11
- reductive TCA cycle II: 7, 14
- fatty acid beta-oxidation I: 7, 8
- C4 photosynthetic carbon assimilation cycle, PEPCK type: 7, 5
- UMP biosynthesis II: 7, 17
- N10-formyl-tetrahydrofolate biosynthesis: 7, 7
- folate transformations II: 7, 7
- pyridoxal 5'-phosphate biosynthesis I: 7, 7
- lipid IVA biosynthesis (P. gingivalis): 7, 5
- lipid A-core biosynthesis (E. coli K-12): 7, 7
- anaerobic energy metabolism (invertebrates, mitochondrial): 6, 10
- C4 photosynthetic carbon assimilation cycle, NAD-ME type: 6, 5
- ubiquinol-8 biosynthesis (prokaryotic): 6, 6
- TCA cycle VIII (Chlamydia): 6, 10
- formaldehyde assimilation I (serine pathway): 6, 9
- glycerol degradation to butanol: 6, 9
- superpathway of fermentation (Chlamydomonas reinhardtii): 6, 11
- glyoxylate cycle: 6, 8
- TCA cycle VII (acetate-producers): 6, 10
- TCA cycle VI (Helicobacter): 6, 12
- purine ribonucleosides degradation: 6, 3
- L-tryptophan biosynthesis: 6, 5
- L-arginine biosynthesis IV (archaebacteria): 6, 7
- L-lysine biosynthesis II: 6, 8
- L-lysine biosynthesis VI: 6, 8
- UDP-N-acetylmuramoyl-pentapeptide biosynthesis III (meso-diaminopimelate containing): 6, 7
- pyrimidine deoxyribonucleotides de novo biosynthesis II: 6, 5
- starch biosynthesis: 6, 5
- tetrapyrrole biosynthesis I (from glutamate): 6, 6
- adenosine nucleotides degradation I: 6, 9
- lipid IVA biosynthesis: 6, 6
- pyridine nucleotide cycling (plants): 6, 9
- NAD salvage pathway I (PNC VI cycle): 6, 5
- Ac/N-end rule pathway: 6, 1
- tRNA-uridine 2-thiolation and selenation (bacteria): 6, 4
- tetradecanoate biosynthesis (mitochondria): 6, 1
- 1,3-propanediol biosynthesis (engineered): 5, 7
- pentose phosphate pathway (non-oxidative branch) II: 5, 6
- pentose phosphate pathway (non-oxidative branch): 5, 6
- L-leucine biosynthesis: 5, 5
- UDP-N-acetyl-D-glucosamine biosynthesis I: 5, 4
- chorismate biosynthesis from 3-dehydroquinate: 5, 7
- Entner-Doudoroff pathway III (semi-phosphorylative): 5, 7
- 1-butanol autotrophic biosynthesis (engineered): 5, 7
- fatty acid elongation -- saturated: 5, 6
- L-isoleucine biosynthesis I (from threonine): 5, 12
- L-isoleucine biosynthesis III: 5, 10
- pyruvate fermentation to hexanol (engineered): 5, 4
- L-ornithine biosynthesis I: 5, 5
- L-glutamine biosynthesis III: 5, 6
- adenosine nucleotides degradation II: 5, 9
- inosine-5'-phosphate biosynthesis II: 5, 5
- superpathway of 5-aminoimidazole ribonucleotide biosynthesis: 5, 5
- 5-aminoimidazole ribonucleotide biosynthesis II: 5, 5
- 5-aminoimidazole ribonucleotide biosynthesis I: 5, 5
- D-galactose degradation I (Leloir pathway): 5, 8
- D-galacturonate degradation I: 5, 5
- L-lysine biosynthesis III: 5, 7
- UMP biosynthesis I: 5, 7
- UMP biosynthesis III: 5, 7
- type I lipoteichoic acid biosynthesis (S. aureus): 5, 7
- pyrimidine deoxyribonucleotides de novo biosynthesis I: 5, 7
- superpathway of adenosylcobalamin salvage from cobinamide I: 5, 4
- flavin biosynthesis I (bacteria and plants): 5, 5
- flavin biosynthesis III (fungi): 5, 5
- sucrose biosynthesis I (from photosynthesis): 5, 9
- stachyose degradation: 5, 6
- ppGpp biosynthesis: 5, 3
- sucrose biosynthesis II: 5, 6
- glycogen degradation II: 5, 5
- NAD de novo biosynthesis I (from aspartate): 5, 4
- pyridoxal 5'-phosphate salvage I: 5, 3
- pyridoxal 5'-phosphate salvage II (plants): 5, 3
- 4-amino-2-methyl-5-diphosphomethylpyrimidine biosynthesis II: 5, 5
- peptidoglycan biosynthesis II (staphylococci): 5, 7
- peptidoglycan biosynthesis IV (Enterococcus faecium): 5, 7
- lipid IVA biosynthesis (P. putida): 5, 5
- octanoyl-[acyl-carrier protein] biosynthesis (mitochondria, yeast): 5, 4
- polymyxin resistance: 5, 4
- peptidoglycan recycling II: 5, 8
- CDP-diacylglycerol biosynthesis II: 4, 4
- 4-deoxy-L-threo-hex-4-enopyranuronate degradation: 4, 4
- galactitol degradation: 4, 20
- purine nucleobases degradation I (anaerobic): 4, 6
- phosphopantothenate biosynthesis I: 4, 4
- 3-methylbutanol biosynthesis (engineered): 4, 4
- ubiquinol-8 biosynthesis (eukaryotic): 4, 4
- GDP-mannose biosynthesis: 4, 5
- photosynthetic 3-hydroxybutanoate biosynthesis (engineered): 4, 6
- acetylene degradation: 4, 6
- ethanolamine utilization: 4, 6
- L-valine biosynthesis: 4, 9
- fatty acid beta-oxidation II (peroxisome): 4, 6
- fatty acid beta-oxidation VI (peroxisome): 4, 6
- purine deoxyribonucleosides degradation I: 4, 2
- adenine and adenosine salvage III: 4, 4
- S-adenosyl-L-methionine salvage I: 4, 5
- nucleoside and nucleotide degradation (archaea): 4, 3
- inosine-5'-phosphate biosynthesis I: 4, 3
- anaerobic energy metabolism (invertebrates, cytosol): 4, 8
- glycogen degradation I: 4, 5
- urea cycle: 4, 5
- L-arginine biosynthesis I (via L-ornithine): 4, 5
- 3-hydroxypropanoate cycle: 4, 6
- L-carnitine degradation I: 4, 4
- CDP-diacylglycerol biosynthesis I: 4, 4
- pyrimidine deoxyribonucleotides de novo biosynthesis III: 4, 6
- superpathway of adenosylcobalamin salvage from cobinamide II: 4, 4
- adenosylcobinamide-GDP salvage from cobinamide I: 4, 2
- CMP-3-deoxy-D-manno-octulosonate biosynthesis: 4, 5
- L-methionine biosynthesis II (plants): 4, 6
- L-methionine biosynthesis I: 4, 5
- pyrimidine deoxyribonucleosides salvage: 4, 3
- biotin biosynthesis from 8-amino-7-oxononanoate I: 4, 4
- D-fructuronate degradation: 4, 4
- coenzyme A biosynthesis I (prokaryotic): 4, 3
- siroheme biosynthesis: 4, 2
- dTDP-N-acetylthomosamine biosynthesis: 4, 5
- thiazole component of thiamine diphosphate biosynthesis I: 4, 3
- folate polyglutamylation: 4, 2
- pyruvate fermentation to propanoate I: 4, 10
- superpathway of glyoxylate cycle and fatty acid degradation: 4, 8
- incomplete reductive TCA cycle: 4, 10
- photorespiration: 4, 5
- NAD/NADP-NADH/NADPH cytosolic interconversion (yeast): 4, 4
- glycogen biosynthesis I (from ADP-D-Glucose): 4, 4
- UDP-N-acetyl-D-glucosamine biosynthesis II: 4, 4
- glucose and glucose-1-phosphate degradation: 4, 4
- UDP-N-acetyl-D-galactosamine biosynthesis II: 4, 4
- L-citrulline biosynthesis: 4, 14
- inosine 5'-phosphate degradation: 4, 9
- superpathway of (Kdo)2-lipid A biosynthesis: 4, 3
- C4 photosynthetic carbon assimilation cycle, NADP-ME type: 4, 3
- NAD salvage pathway V (PNC V cycle): 4, 4
- NAD salvage pathway II (PNC IV cycle): 4, 3
- heme b biosynthesis I (aerobic): 4, 4
- peptidoglycan biosynthesis V (beta-lactam resistance): 4, 4
- colanic acid (Escherichia coli K12) biosynthesis: 4, 4
- stearate biosynthesis II (bacteria and plants): 4, 7
- peptidoglycan maturation (meso-diaminopimelate containing): 4, 7
- putrescine degradation II: 4, 4
- lipid IVA biosynthesis (2,3-diamino-2,3-dideoxy-D-glucopyranose-containing): 4, 4
- CDP-diacylglycerol biosynthesis III: 3, 3
- 3,6-anhydro-alpha-L-galactopyranose degradation: 3, 3
- PWY1ZNC-1: 3, 4
- pentose phosphate pathway (partial): 3, 3
- L-selenocysteine biosynthesis I (bacteria): 3, 3
- 2-oxoglutarate decarboxylation to succinyl-CoA: 3, 3
- Entner-Doudoroff pathway II (non-phosphorylative): 3, 4
- N-acetyl-D-galactosamine degradation: 3, 5
- D-galactosamine and N-acetyl-D-galactosamine degradation: 3, 5
- ADP-L-glycero-beta-D-manno-heptose biosynthesis: 3, 3
- formaldehyde oxidation I: 3, 3
- pentose phosphate pathway (oxidative branch) I: 3, 3
- pyruvate fermentation to ethanol I: 3, 6
- 2'-deoxy-alpha-D-ribose 1-phosphate degradation: 3, 4
- L-lysine fermentation to acetate and butanoate: 3, 5
- pyruvate fermentation to acetate IV: 3, 6
- pyruvate fermentation to acetate II: 3, 4
- gallate degradation III (anaerobic): 3, 4
- pyruvate fermentation to isobutanol (engineered): 3, 8
- L-isoleucine biosynthesis II: 3, 8
- L-isoleucine biosynthesis IV: 3, 8
- crotonate fermentation (to acetate and cyclohexane carboxylate): 3, 4
- pyruvate fermentation to butanoate: 3, 4
- L-glutamate degradation V (via hydroxyglutarate): 3, 4
- pyruvate fermentation to butanol II (engineered): 3, 4
- glutaryl-CoA degradation: 3, 4
- pyruvate fermentation to butanol I: 3, 4
- N-acetylneuraminate and N-acetylmannosamine degradation I: 3, 3
- purine deoxyribonucleosides degradation II: 3, 2
- adenine salvage: 3, 4
- adenine and adenosine salvage V: 3, 3
- L-cysteine biosynthesis VI (reverse transsulfuration): 3, 3
- adenosine ribonucleotides de novo biosynthesis: 3, 3
- adenosine deoxyribonucleotides de novo biosynthesis II: 3, 5
- inosine-5'-phosphate biosynthesis III: 3, 3
- L-arginine degradation II (AST pathway): 3, 3
- L-homoserine biosynthesis: 3, 4
- dipicolinate biosynthesis: 3, 5
- biotin-carboxyl carrier protein assembly: 3, 5
- glyoxylate assimilation: 3, 5
- reactive oxygen species degradation: 3, 6
- pyrimidine deoxyribonucleotides de novo biosynthesis IV: 3, 6
- pyrimidine deoxyribonucleotides biosynthesis from CTP: 3, 6
- L-phenylalanine biosynthesis I: 3, 5
- L-tyrosine biosynthesis I: 3, 4
- adenosylcobalamin salvage from cobalamin: 3, 1
- adenosylcobalamin biosynthesis from adenosylcobinamide-GDP I: 3, 3
- adenosylcobinamideGDP salvage from cobinamide II: 3, 2
- UTP and CTP dephosphorylation I: 3, 5
- pyrimidine deoxyribonucleosides degradation: 3, 3
- pyrimidine ribonucleosides salvage I: 3, 2
- CMP-8-amino-3,8-dideoxy-D-manno-octulosonate biosynthesis: 3, 4
- coenzyme A biosynthesis II (eukaryotic): 3, 3
- biotin biosynthesis from 8-amino-7-oxononanoate II: 3, 3
- vanchrobactin biosynthesis: 3, 2
- 2,3-dihydroxybenzoate biosynthesis: 3, 4
- dTMP de novo biosynthesis (mitochondrial): 3, 3
- tetrahydrofolate biosynthesis: 3, 3
- factor 430 biosynthesis: 3, 2
- cob(II)yrinate a,c-diamide biosynthesis I (early cobalt insertion): 3, 2
- flavin biosynthesis II (archaea): 3, 4
- thiazole component of thiamine diphosphate biosynthesis II: 3, 3
- GDP-L-fucose biosynthesis I (from GDP-D-mannose): 3, 2
- bacterial bioluminescence: 3, 4
- formaldehyde oxidation VII (THF pathway): 3, 2
- enterobacterial common antigen biosynthesis: 3, 4
- glycine biosynthesis II: 3, 4
- glycine cleavage: 3, 4
- guanosine deoxyribonucleotides de novo biosynthesis II: 3, 5
- glycolate and glyoxylate degradation I: 3, 3
- D-glucarate degradation I: 3, 4
- glucosylglycerol biosynthesis: 3, 3
- sucrose degradation II (sucrose synthase): 3, 4
- chitin derivatives degradation: 3, 4
- L-proline biosynthesis I: 3, 3
- guanosine ribonucleotides de novo biosynthesis: 3, 3
- 6-hydroxymethyl-dihydropterin diphosphate biosynthesis I: 3, 3
- 6-hydroxymethyl-dihydropterin diphosphate biosynthesis III (Chlamydia): 3, 3
- heme b biosynthesis II (oxygen-independent): 3, 4
- 2-carboxy-1,4-naphthoquinol biosynthesis: 3, 3
- L-threonine degradation I: 3, 7
- L-lysine degradation I: 3, 3
- L-lysine degradation X: 3, 3
- NAD(P)/NADPH interconversion: 3, 18
- NAD biosynthesis from 2-amino-3-carboxymuconate semialdehyde: 3, 3
- aerobic respiration III (alternative oxidase pathway): 3, 20
- nitrate reduction X (dissimilatory, periplasmic): 3, 10
- tetrapyrrole biosynthesis II (from glycine): 3, 3
- L-serine biosynthesis I: 3, 3
- glycogen biosynthesis III (from alpha-maltose 1-phosphate): 3, 3
- heme b biosynthesis V (aerobic): 3, 3
- 3,8-divinyl-chlorophyllide a biosynthesis III (aerobic, light independent): 3, 3
- 3,8-divinyl-chlorophyllide a biosynthesis I (aerobic, light-dependent): 3, 3
- thiamine salvage IV (yeast): 3, 4
- thiamine formation from pyrithiamine and oxythiamine (yeast): 3, 4
- L-rhamnose degradation I: 3, 3
- xyloglucan degradation II (exoglucanase): 3, 1
- fatty acid salvage: 3, 4
- seleno-amino acid biosynthesis (plants): 3, 4
- guadinomine B biosynthesis: 3, 3
- lipoprotein posttranslational modification: 3, 3
- biotin biosynthesis from 8-amino-7-oxononanoate III: 3, 3
- adeninyl adenosylcobamide biosynthesis from adenosylcobinamide-GDP: 3, 3
- benzimidazolyl adenosylcobamide biosynthesis from adenosylcobinamide-GDP: 3, 3
- 5-hydroxybenzimidazolyl adenosylcobamide biosynthesis from adenosylcobinamide-GDP: 3, 3
- 5-methoxybenzimidazolyl adenosylcobamide biosynthesis from adenosylcobinamide-GDP: 3, 3
- 5-methoxy-6-methylbenzimidazolyl adenosylcobamide biosynthesis from adenosylcobinamide-GDP: 3, 3
- 5-methylbenzimidazolyl adenosylcobamide biosynthesis from adenosylcobinamide-GDP: 3, 3
- 2-methyladeninyl adenosylcobamide biosynthesis from adenosylcobinamide-GDP: 3, 3
- dipyrromethane cofactor biosynthesis: 3, 1
- guanosine nucleotides degradation III: 3, 8
- guanosine nucleotides degradation I: 3, 8
- pyruvate decarboxylation to acetyl CoA: 3, 3
- queuosine biosynthesis: 3, 3
- fructoselysine and psicoselysine degradation: 3, 3
- thiamine salvage II: 3, 4
- ketogluconate metabolism: 2, 3
- L-ascorbate biosynthesis VI (engineered pathway): 2, 3
- chitin degradation to ethanol: 2, 2
- glycerol-3-phosphate shuttle: 2, 4
- quinate degradation I: 2, 2
- assimilatory sulfate reduction I: 2, 3
- phosphopantothenate biosynthesis III (archaebacteria): 2, 2
- peptidoglycan biosynthesis III (mycobacteria): 2, 3
- L-selenocysteine biosynthesis II (archaea and eukaryotes): 2, 2
- quinate degradation II: 2, 2
- 3-dehydroquinate biosynthesis I: 2, 4
- acyl carrier protein metabolism: 2, 4
- drosopterin and aurodrosopterin biosynthesis: 2, 2
- erythro-tetrahydrobiopterin biosynthesis I: 2, 2
- threo-tetrahydrobiopterin biosynthesis: 2, 2
- CMP-legionaminate biosynthesis I: 2, 2
- superpathway of glycolysis and the Entner-Doudoroff pathway: 2, 2
- PWY-8254: 2, 1
- L-threonine degradation IV: 2, 2
- pyruvate fermentation to ethanol III: 2, 3
- ethanol degradation I: 2, 3
- 2-deoxy-D-ribose degradation I: 2, 3
- acetate and ATP formation from acetyl-CoA I: 2, 3
- methanogenesis from acetate: 2, 3
- 2-methylpropene degradation: 2, 4
- mevalonate pathway II (archaea): 2, 3
- (R)- and (S)-3-hydroxybutanoate biosynthesis (engineered): 2, 4
- isoprene biosynthesis II (engineered): 2, 3
- mevalonate pathway III (archaea): 2, 3
- mevalonate pathway IV (archaea): 2, 3
- 2-deoxy-D-ribose degradation II: 2, 3
- mevalonate pathway I: 2, 3
- methyl tert-butyl ether degradation: 2, 4
- PWY66-429: 2, 5
- N-acetylneuraminate and N-acetylmannosamine degradation II: 2, 2
- L-cysteine biosynthesis I: 2, 3
- fatty acid beta-oxidation (peroxisome, yeast): 2, 4
- 4-aminobenzoate biosynthesis: 2, 4
- adenine and adenosine salvage II: 2, 2
- autoinducer AI-2 biosynthesis I: 2, 2
- autoinducer AI-2 biosynthesis II (Vibrio): 2, 2
- adenine and adenosine salvage I: 2, 2
- (aminomethyl)phosphonate degradation: 2, 2
- glyphosate degradation III: 2, 2
- sulfate activation for sulfonation: 2, 3
- L-arginine degradation III (arginine decarboxylase/agmatinase pathway): 2, 3
- putrescine biosynthesis I: 2, 3
- L-threonine degradation II: 2, 2
- trehalose degradation VI (periplasmic): 2, 6
- putrescine degradation I: 2, 2
- spermidine biosynthesis III: 2, 3
- nitric oxide biosynthesis II (mammals): 2, 2
- L-glutamate degradation II: 2, 2
- L-asparagine degradation III (mammalian): 2, 4
- L-aspartate degradation II: 2, 3
- superpathway of L-aspartate and L-asparagine biosynthesis: 2, 4
- platensimycin biosynthesis: 2, 4
- 3-dehydroquinate biosynthesis II (archaea): 2, 4
- grixazone biosynthesis: 2, 4
- spermidine biosynthesis II: 2, 4
- ectoine biosynthesis: 2, 4
- L-methionine biosynthesis IV: 2, 4
- norspermidine biosynthesis: 2, 4
- beta-D-glucuronide and D-glucuronate degradation: 2, 2
- L-alanine biosynthesis I: 2, 2
- superoxide radicals degradation: 2, 5
- citrate degradation: 2, 3
- adenosylcobalamin biosynthesis from adenosylcobinamide-GDP II: 2, 2
- adenosylcobinamide-GDP biosynthesis from cobyrinate a,c-diamide: 2, 2
- UTP and CTP de novo biosynthesis: 2, 3
- homocysteine and cysteine interconversion: 2, 3
- pyrimidine ribonucleosides salvage II: 2, 4
- pyrimidine ribonucleosides degradation: 2, 2
- D-arabinose degradation I: 2, 2
- anguibactin biosynthesis: 2, 2
- vibriobactin biosynthesis: 2, 2
- acinetobactin biosynthesis: 2, 2
- bacillibactin biosynthesis: 2, 2
- sophorosyloxydocosanoate deacetylation: 2, 1
- hydrogen to dimethyl sulfoxide electron transfer: 2, 9
- formate to dimethyl sulfoxide electron transfer: 2, 9
- dTDP-D-olivose, dTDP-D-oliose and dTDP-D-mycarose biosynthesis: 2, 3
- dTDP-D-desosamine biosynthesis: 2, 3
- dTDP-D-forosamine biosynthesis: 2, 3
- dTDP-beta-L-4-epi-vancosamine biosynthesis: 2, 3
- dTDP-L-rhamnose biosynthesis: 2, 3
- dTDP-D-beta-fucofuranose biosynthesis: 2, 3
- dTDP-4-O-demethyl-beta-L-noviose biosynthesis: 2, 3
- dTDP-alpha-D-mycaminose biosynthesis: 2, 3
- dTDP-D-ravidosamine and dTDP-4-acetyl-D-ravidosamine biosynthesis: 2, 3
- dTDP-6-deoxy-alpha-D-allose biosynthesis: 2, 3
- dTDP-beta-L-digitoxose biosynthesis: 2, 3
- dTDP-L-megosamine biosynthesis: 2, 3
- dTDP-L-daunosamine biosynthesis: 2, 3
- dTDP-3-acetamido-3,6-dideoxy-alpha-D-glucose biosynthesis: 2, 3
- dTDP-3-acetamido-alpha-D-fucose biosynthesis: 2, 3
- dTDP-L-mycarose biosynthesis: 2, 3
- dTDP-N-acetylviosamine biosynthesis: 2, 3
- dTDP-L-olivose biosynthesis: 2, 3
- pyrimidine deoxyribonucleotide phosphorylation: 2, 2
- pyrimidine deoxyribonucleotides dephosphorylation: 2, 2
- methyl ketone biosynthesis (engineered): 2, 2
- unsaturated, even numbered fatty acid beta-oxidation: 2, 2
- polyphosphate metabolism: 2, 4
- flavin biosynthesis IV (mammalian): 2, 1
- 5,6-dimethylbenzimidazole biosynthesis I (aerobic): 2, 5
- nitrate reduction III (dissimilatory): 2, 8
- trans, trans-farnesyl diphosphate biosynthesis: 2, 2
- bisabolene biosynthesis (engineered): 2, 2
- all-trans-farnesol biosynthesis: 2, 2
- fucose degradation: 2, 2
- lactate biosynthesis (archaea): 2, 2
- GABA shunt: 2, 4
- D-galactose detoxification: 2, 2
- tetrahydrofolate salvage from 5,10-methenyltetrahydrofolate: 2, 2
- D-galactarate degradation I: 2, 2
- poly(glycerol phosphate) wall teichoic acid biosynthesis: 2, 2
- poly(ribitol phosphate) wall teichoic acid biosynthesis I (B. subtilis): 2, 2
- Salmonella enterica serotype O:54 O antigen biosynthesis: 2, 2
- poly(ribitol phosphate) wall teichoic acid biosynthesis II (S. aureus): 2, 2
- poly(3-O-beta-D-glucopyranosyl-N-acetylgalactosamine 1-phosphate) wall teichoic acid biosynthesis: 2, 2
- Escherichia coli serotype O:1B/Salmonella enterica serotype O:42 O antigen biosynthesis: 2, 2
- Escherichia coli serotype O:85/Salmonella enterica serotype O:17 O antigen biosynthesis: 2, 2
- UDP-alpha-D-glucose biosynthesis I: 2, 3
- sucrose degradation III (sucrose invertase): 2, 2
- trehalose degradation I (low osmolarity): 2, 2
- trehalose degradation V: 2, 2
- trehalose degradation II (cytosolic): 2, 3
- GDP-glucose biosynthesis: 2, 2
- N-acetylglucosamine degradation I: 2, 3
- L-glutamate biosynthesis I: 2, 12
- glutathione-peroxide redox reactions: 2, 2
- glutathione biosynthesis: 2, 2
- L-Ndelta-acetylornithine biosynthesis: 2, 2
- L-ornithine biosynthesis II: 2, 2
- glycerol degradation I: 2, 4
- glycerophosphodiester degradation: 2, 5
- glycine betaine degradation I: 2, 4
- methylglyoxal degradation I: 2, 2
- PWY-5386-1: 2, 2
- 6-hydroxymethyl-dihydropterin diphosphate biosynthesis IV (Plasmodium): 2, 2
- tetrahydromonapterin biosynthesis: 2, 2
- guanine and guanosine salvage: 2, 3
- 6-hydroxymethyl-dihydropterin diphosphate biosynthesis II (Methanocaldococcus): 2, 2
- tetrahydromethanopterin biosynthesis: 2, 2
- 3-phenylpropanoate and 3-(3-hydroxyphenyl)propanoate degradation to 2-hydroxypentadienoate: 2, 4
- 3,8-divinyl-chlorophyllide a biosynthesis II (anaerobic): 2, 3
- S-adenosyl-L-methionine cycle II: 2, 3
- L-methionine biosynthesis III: 2, 2
- L-threonine biosynthesis: 2, 2
- Entner-Doudoroff shunt: 2, 2
- D-glucosaminate degradation: 2, 17
- UDP-N-acetyl-D-galactosamine biosynthesis III: 2, 2
- methylglyoxal degradation V: 2, 2
- (Kdo)2-lipid A biosynthesis I: 2, 2
- N-end rule pathway I (prokaryotic): 2, 1
- fatty acid biosynthesis initiation I: 2, 5
- crotonyl-CoA/ethylmalonyl-CoA/hydroxybutyryl-CoA cycle (engineered): 2, 2
- beta-1,4-D-mannosyl-N-acetyl-D-glucosamine degradation: 2, 3
- D-mannose degradation I: 2, 17
- beta-(1,4)-mannan degradation: 2, 3
- 1,5-anhydrofructose degradation: 2, 2
- formate assimilation into 5,10-methylenetetrahydrofolate: 2, 1
- reductive acetyl coenzyme A pathway I (homoacetogenic bacteria): 2, 1
- conversion of succinate to propanoate: 2, 2
- peptidoglycan biosynthesis I (meso-diaminopimelate containing): 2, 2